Bifidobacterium shunt in an organism or community that the file does not name
Subsystem of Onthocola_B_stercoravium_corn_gapFilled_adapted (ParkinsonLab/Chicken_microbiome), a genome-scale metabolic model of an organism or community that the file does not name. It holds 24 reactions and 9 genes.

1. ATP:acetate phosphotransferase, EC 2.7.2.1
   ATP + Acetate <-> ADP + Acetylphosphate  (cytosol)
   Genes: k141_237_7413_8591
   KEGG R00315; MetaNetX MNXR95269

2. 2-phospho-D-glycerate hydro-lyase (phosphoenolpyruvate-forming), EC 4.2.1.11
   2-Phospho-D-glycerate <-> H2O + Phosphoenolpyruvate  (cytosol)
   Genes: k141_175_6010_7230
   KEGG R00658; MetaNetX MNXR97932

3. ATP:pyruvate 2-O-phosphotransferase, EC 2.7.1.40
   H+ + ADP + Phosphoenolpyruvate -> ATP + Pyruvate  (cytosol)
   Genes: k141_41_3096_1699
   KEGG R00200; MetaNetX MNXR103371

4. (S)-Lactate:NAD+ oxidoreductase, EC 1.1.1.27
   NAD + L-Lactate <-> H+ + Pyruvate + NADH  (cytosol)
   Genes: k141_118_649_1551 or k141_86_2759_1875
   KEGG R00703; MetaNetX MNXR101040

5. GTP:pyruvate 2-O-phosphotransferase, EC 2.7.1.40
   H+ + Phosphoenolpyruvate + GDP -> Pyruvate + GTP  (cytosol)
   Genes: k141_41_3096_1699
   KEGG R00430; MetaNetX MNXR100460

6. CTP:pyruvate 2-O-phosphotransferase, EC 2.7.1.40
   H+ + Phosphoenolpyruvate + CDP -> Pyruvate + CTP  (cytosol)
   Genes: k141_41_3096_1699
   KEGG R00572; MetaNetX MNXR103373

7. UTP:pyruvate 2-O-phosphotransferase, EC 2.7.1.40
   H+ + Phosphoenolpyruvate + UDP -> Pyruvate + UTP  (cytosol)
   Genes: k141_41_3096_1699
   KEGG R00659; MetaNetX MNXR103372

8. ITP:pyruvate 2-O-phosphotransferase, EC 2.7.1.40
   H+ + Phosphoenolpyruvate + IDP -> Pyruvate + ITP  (cytosol)
   Genes: k141_41_3096_1699
   KEGG R00724; MetaNetX MNXR103374

9. dATP:pyruvate 2-O-phosphotransferase, EC 2.7.1.40
   H+ + Phosphoenolpyruvate + dADP -> Pyruvate + dATP  (cytosol)
   Genes: k141_41_3096_1699
   KEGG R01138; MetaNetX MNXR97145

10. dGTP:pyruvate 2-O-phosphotransferase, EC 2.7.1.40
   H+ + Phosphoenolpyruvate + dGDP -> Pyruvate + dGTP  (cytosol)
   Genes: k141_41_3096_1699
   KEGG R01858; MetaNetX MNXR95613

11. NTP:pyruvate O2-phosphotransferase, EC 2.7.1.40
   H+ + Phosphoenolpyruvate + NDP -> Pyruvate + NTP  (cytosol)
   Genes: k141_41_3096_1699
   KEGG R02320; MetaNetX MNXR107441

12. 2-Phospho-D-glycerate 2,3-phosphomutase, EC 5.4.2.12
   2-Phospho-D-glycerate <-> 3-Phosphoglycerate  (cytosol)
   Genes: k141_251_910_218 or k141_46_2356_896
   KEGG R01518; MetaNetX MNXR102547

13. 3-Mercaptolactate:NAD+ oxidoreductase, EC 1.1.1.27
   NAD + 3-Mercaptolactate <-> H+ + NADH + Mercaptopyruvate  (cytosol)
   Genes: k141_118_649_1551 or k141_86_2759_1875
   KEGG R03104; MetaNetX MNXR107949

14. 3-Phospho-D-erythronate hydro-lyase, EC 4.2.1.11
   3-Phospho-D-erythronate <-> H2O + Phosphoenol-4-deoxy-3-tetrulosonate  (cytosol)
   Genes: k141_175_6010_7230
   KEGG R04206; MetaNetX MNXR108733

15. D-Glyceraldehyde-3-phosphate:NAD+ oxidoreductase(phosphorylating), EC 1.2.1.12
   Phosphate + NAD + Glyceraldehyde3-phosphate <-> H+ + NADH + 1,3-Bisphospho-D-glycerate  (cytosol)
   Genes: k141_144_12249_11311
   KEGG R01061; MetaNetX MNXR100040

16. D-Fructose 6-phosphate:D-glyceraldehyde-3-phosphate glycolaldehyde transferase, EC 2.2.1.1
   D-fructose-6-phosphate + Glyceraldehyde3-phosphate <-> D-Xylulose5-phosphate + D-Erythrose4-phosphate  (cytosol)
   Genes: k141_169_5390_3420
   KEGG R01067; MetaNetX MNXR106812

17. Sedoheptulose-7-phosphate:D-glyceraldehyde-3-phosphate glycolaldehyde transferase, EC 2.2.1.1
   Glyceraldehyde3-phosphate + Sedoheptulose7-phosphate <-> ribose-5-phosphate + D-Xylulose5-phosphate  (cytosol)
   Genes: k141_169_5390_3420
   MetaNetX MNXR107105

18. sedoheptulose-7-phosphate:D-glyceraldehyde-3-phosphate glycolaldehydetransferase, EC 2.2.1.1
   ribose-5-phosphate + Aminofructose 6-phosphate <-> Sedoheptulose7-phosphate + Iminoerythrose 4-phosphate  (cytosol)
   Genes: k141_169_5390_3420
   MetaNetX MNXR110376

19. D-Sedoheptulose-7-phosphate:thiamin diphosphate glycolaldehydetransferase, EC 2.2.1.1
   Sedoheptulose7-phosphate + TPP <-> ribose-5-phosphate + 2-(1,2-Dihydroxyethyl)-TPP  (cytosol)
   Genes: k141_169_5390_3420
   MetaNetX MNXR110600

20. D-xylulose-5-phosphate:thiamin diphosphate glycolaldehydetransferase, EC 2.2.1.1
   D-Xylulose5-phosphate + TPP <-> Glyceraldehyde3-phosphate + 2-(1,2-Dihydroxyethyl)-TPP  (cytosol)
   Genes: k141_169_5390_3420
   KEGG R06861; MetaNetX MNXR110598

21. Sedoheptulose-7-phosphate:D-glyceraldehyde-3-phosphate glycolaldehyde transferase, EC 2.2.1.1
   Glyceraldehyde3-phosphate + Sedoheptulose7-phosphate <-> D-Xylulose5-phosphate + alpha-D-Ribose 5-phosphate  (cytosol)
   Genes: k141_169_5390_3420

22. beta-D-Fructose 6-phosphate:D-glyceraldehyde-3-phosphate glycolaldehyde transferase, EC 2.2.1.1
   Glyceraldehyde3-phosphate + 6-O-phosphonato-beta-D-fructofuranose <-> D-Xylulose5-phosphate + D-Erythrose4-phosphate  (cytosol)
   Genes: k141_169_5390_3420

23. sedoheptulose-7-phosphate:D-glyceraldehyde-3-phosphate glycolaldehydetransferase, EC 2.2.1.1
   Aminofructose 6-phosphate + alpha-D-Ribose 5-phosphate <-> Sedoheptulose7-phosphate + Iminoerythrose 4-phosphate  (cytosol)
   Genes: k141_169_5390_3420

24. D-Sedoheptulose-7-phosphate:thiamin diphosphate glycolaldehydetransferase, EC 2.2.1.1
   Sedoheptulose7-phosphate + TPP <-> 2-(1,2-Dihydroxyethyl)-TPP + alpha-D-Ribose 5-phosphate  (cytosol)
   Genes: k141_169_5390_3420